07_14_2015_model (marichards/methanococcus): Polyprenyl Diphosphate Biosynthesis
Organism: an organism or community that the file does not name
4 reactions and 1 gene.

reaction | equation | compartment | EC | gene rule | PMID
GGTT | Isopentenyldiphosphate + Geranylgeranyl_diphosphate -> PPi + All trans Pentaprenyl diphosphate C25H41O7P2 | cytosol | 2.5.1.81 | mmp0045 | -
PPTT | Isopentenyldiphosphate + All trans Pentaprenyl diphosphate C25H41O7P2 -> PPi + all-trans-Hexaprenyl_diphosphate | cytosol | 2.5.1.33 | mmp0045 | -
trans-hexaprenyltranstransferase | Isopentenyldiphosphate + all-trans-Hexaprenyl_diphosphate <-> PPi + all-trans-Heptaprenyl_diphosphate | cytosol | 2.5.1.30 | mmp0045 | -
rxn12008 | Isopentenyldiphosphate + all-trans-Heptaprenyl_diphosphate -> PPi + Farnesylfarnesylgeraniol | cytosol | 2.5.1.- | mmp0045 | -